A KEGG organism pathway
Organism: Pseudomonas monsensis (Prokaryotes > Bacteria > other Gammaproteobacteria > Pseudomonas) (part 1 of 2)
Genes are placed on KEGG's reference pathway by orthology. The organism may not use every step.

## Reaction sequence 1
Step 1: beta-D-Glucose 6-phosphate <=> D-Glucono-1,5-lactone 6-phosphate. beta-D-Glucose 6-phosphate + NADP+ <=> D-Glucono-1,5-lactone 6-phosphate + NADPH + H+ (R02736, EC 1.1.1.363, 1.1.1.49). Catalysed by glucose-6-phosphate 1-dehydrogenase: zwf (HV782_015810), zwf (HV782_022285). Alternatively: beta-D-Glucose 6-phosphate + NAD+ <=> D-Glucono-1,5-lactone 6-phosphate + NADH + H+ (R10907, EC 1.1.1.363). Catalysed by glucose-6-phosphate 1-dehydrogenase: zwf.
Step 2: D-Glucono-1,5-lactone 6-phosphate <=> 6-Phospho-D-gluconate. D-Glucono-1,5-lactone 6-phosphate + H2O <=> 6-Phospho-D-gluconate (R02035, EC 3.1.1.31). Catalysed by 6-phosphogluconolactonase: pgl (HV782_022280); 6-phosphogluconolactonase: HV782_012950.
Step 3: 6-Phospho-D-gluconate <=> D-Ribulose 5-phosphate. 6-Phospho-D-gluconate + NADP+ <=> D-Ribulose 5-phosphate + CO2 + NADPH + H+ (R01528, EC 1.1.1.44). Catalysed by 6-phosphogluconate dehydrogenase: gnd (HV782_015815). Alternatively: 6-Phospho-D-gluconate + NAD+ <=> D-Ribulose 5-phosphate + CO2 + NADH + H+ (R10221, EC 1.1.1.343). Catalysed by 6-phosphogluconate dehydrogenase: gnd.
Step 4: D-Ribulose 5-phosphate <=> D-Xylulose 5-phosphate (R01529, EC 5.1.3.1). Catalysed by ribulose-phosphate 3-epimerase: rpe (HV782_026450).
Step 5: From the product of step 3: D-Ribulose 5-phosphate <=> D-Ribose 5-phosphate. D-Ribose 5-phosphate <=> D-Ribulose 5-phosphate (R01056, EC 5.3.1.6). Catalysed by ribose 5-phosphate isomerase A: rpiA (HV782_027730).
Step 6: D-Ribose 5-phosphate + D-Xylulose 5-phosphate <=> Sedoheptulose 7-phosphate + D-Glyceraldehyde 3-phosphate. Sedoheptulose 7-phosphate + D-Glyceraldehyde 3-phosphate <=> D-Ribose 5-phosphate + D-Xylulose 5-phosphate (R01641, EC 2.2.1.1). Catalysed by transketolase: tkt (HV782_027165).
Step 7: Sedoheptulose 7-phosphate + D-Glyceraldehyde 3-phosphate <=> D-Erythrose 4-phosphate + D-Fructose 6-phosphate (R08575, EC 2.2.1.2). Catalysed by transaldolase: tal (HV782_019665).
Step 8: D-Erythrose 4-phosphate + D-Xylulose 5-phosphate <=> D-Fructose 6-phosphate + D-Glyceraldehyde 3-phosphate. D-Fructose 6-phosphate + D-Glyceraldehyde 3-phosphate <=> D-Erythrose 4-phosphate + D-Xylulose 5-phosphate (R01067, EC 2.2.1.1). Catalysed by transketolase: tkt.
Step 9: D-Fructose 6-phosphate <=> alpha-D-Glucose 6-phosphate. alpha-D-Glucose 6-phosphate <=> D-Fructose 6-phosphate (R13199, EC 5.3.1.9). Catalysed by glucose-6-phosphate isomerase: pgi (HV782_024815).
Step 10: alpha-D-Glucose 6-phosphate <=> beta-D-Glucose 6-phosphate (R02739, EC 5.1.3.15, 5.3.1.9). Catalysed by glucose-6-phosphate 1-epimerase: HV782_000550; glucose-6-phosphate isomerase: pgi.

## Reaction sequence 2 (genes listed for only part of it)
Step 1: L-Lysine <=> 5-Aminopentanamide. L-Lysine + Oxygen <=> 5-Aminopentanamide + CO2 + H2O (R00449, EC 1.13.12.2). Catalysed by lysine 2-monooxygenase: HV782_026615.
Step 2: 5-Aminopentanamide <=> 5-Aminopentanoate. 5-Aminopentanamide + H2O <=> 5-Aminopentanoate + Ammonia (R02273, EC 3.5.1.30). Catalysed by 5-aminopentanamidase: HV782_026620.
Step 3: 5-Aminopentanoate <=> 5-Oxopentanoate. 5-Aminopentanoate + 2-Oxoglutarate <=> 5-Oxopentanoate + L-Glutamate (R02274, EC 2.6.1.48). Catalysed by 4-aminobutyrate aminotransferase / (S)-3-amino-2-methylpropionate transaminase / 5-aminovalerate transaminase: HV782_023310; 5-aminovalerate/4-aminobutyrate aminotransferase: gabT (HV782_001990).
Step 4: 5-Oxopentanoate <=> Glutarate. 5-Oxopentanoate + NAD+ + H2O <=> Glutarate + NADH + H+ (R02401, EC 1.2.1.20). Catalysed by succinate-semialdehyde dehydrogenase / glutarate-semialdehyde dehydrogenase: gabD (HV782_001985), HV782_012470.
Step 5: Glutarate + 2-Oxoglutarate <=> (S)-2-Hydroxyglutarate + Succinate. Reaction R12216. No gene is listed for this step.
Step 6: (S)-2-Hydroxyglutarate <=> 2-Oxoglutarate. Reaction R12217. No gene is listed for this step.
Step 7: From the product of step 4: Glutarate <=> Glutaryl-CoA. Glutarate + Succinyl-CoA <=> Glutaryl-CoA + Succinate (R13035, EC 2.8.3.-). Catalysed by glutaryl-CoA transferase: HV782_001630.
Step 8: Glutaryl-CoA <=> Crotonoyl-CoA. Glutaryl-CoA + Electron-transferring flavoprotein <=> Crotonoyl-CoA + Reduced electron-transferring flavoprotein + CO2 (R02488, EC 1.3.8.6). Catalysed by glutaryl-CoA dehydrogenase: HV782_001625.
Step 9: Crotonoyl-CoA <=> (S)-3-Hydroxybutanoyl-CoA. (S)-3-Hydroxybutanoyl-CoA <=> Crotonoyl-CoA + H2O (R03026, EC 4.2.1.17). Catalysed by enoyl-CoA hydratase: HV782_015575; 3-hydroxyacyl-CoA dehydrogenase / enoyl-CoA hydratase / 3-hydroxybutyryl-CoA epimerase: HV782_009780; 3-hydroxyacyl-CoA dehydrogenase / enoyl-CoA hydratase / 3-hydroxybutyryl-CoA epimerase / enoyl-CoA isomerase: fadB (HV782_019835).
Step 10: (S)-3-Hydroxybutanoyl-CoA <=> Acetoacetyl-CoA. (S)-3-Hydroxybutanoyl-CoA + NAD+ <=> Acetoacetyl-CoA + NADH + H+ (R01975, EC 1.1.1.35). Catalysed by 3-hydroxyacyl-CoA dehydrogenase / enoyl-CoA hydratase / 3-hydroxybutyryl-CoA epimerase: HV782_009780; 3-hydroxyacyl-CoA dehydrogenase / enoyl-CoA hydratase / 3-hydroxybutyryl-CoA epimerase / enoyl-CoA isomerase: fadB.
Step 11: Acetoacetyl-CoA <=> Acetyl-CoA. 2 Acetyl-CoA <=> CoA + Acetoacetyl-CoA (R00238, EC 2.3.1.16, 2.3.1.9). Catalysed by acetyl-CoA C-acetyltransferase: HV782_004275, HV782_009775, HV782_011700, HV782_015585; acetyl-CoA acyltransferase: fadA (HV782_019830), HV782_020910.

## Reaction sequence 3
Step 1: Oxaloacetate + Propanoyl-CoA <=> 2-Methylcitrate. 2-Methylcitrate + CoA <=> Propanoyl-CoA + Oxaloacetate + H2O (R00931, EC 2.3.3.5). Catalysed by 2-methylcitrate synthase: prpC (HV782_010000).
Step 2: 2-Methylcitrate <=> 2-Methyl-trans-aconitate. 2-Methylcitrate <=> 2-Methyl-trans-aconitate + H2O (R11263, EC 4.2.1.117). Catalysed by 2-methylcitrate dehydratase (2-methyl-trans-aconitate forming): acnD (HV782_010005).
Step 3: 2-Methyl-trans-aconitate <=> (Z)-But-2-ene-1,2,3-tricarboxylate (R11264, EC 5.3.3.-). Catalysed by 2-methylaconitate isomerase: prpF (HV782_010010).
* Alternative to steps 2-3: 2-Methylcitrate <=> (Z)-But-2-ene-1,2,3-tricarboxylate. 2-Methylcitrate <=> (Z)-But-2-ene-1,2,3-tricarboxylate + H2O (R04424, EC 4.2.1.79). Catalysed by 2-methylcitrate dehydratase: prpD (HV782_010015).
Step 4: (Z)-But-2-ene-1,2,3-tricarboxylate <=> (2S,3R)-3-Hydroxybutane-1,2,3-tricarboxylate. (2S,3R)-3-Hydroxybutane-1,2,3-tricarboxylate <=> (Z)-But-2-ene-1,2,3-tricarboxylate + H2O (R04425, EC 4.2.1.99). Catalysed by aconitate hydratase 2 / 2-methylisocitrate dehydratase: acnB (HV782_012035); aconitate hydratase A / 2-methylisocitrate dehydratase: acnA (HV782_019890).
Step 5: (2S,3R)-3-Hydroxybutane-1,2,3-tricarboxylate <=> Succinate. (2S,3R)-3-Hydroxybutane-1,2,3-tricarboxylate <=> Pyruvate + Succinate (R00409, EC 4.1.3.30). Catalysed by isocitrate/methylisocitrate lyase: aceA (HV782_018420); methylisocitrate lyase: prpB (HV782_009995).
Step 6: Succinate <=> Fumarate. Quinone + Succinate <=> Hydroquinone + Fumarate (R02164, EC 1.3.5.1). Catalysed by succinate dehydrogenase flavoprotein subunit: sdhA (HV782_009085); succinate dehydrogenase iron-sulfur subunit: HV782_009090; succinate dehydrogenase cytochrome b subunit: sdhC (HV782_009075); succinate dehydrogenase membrane anchor subunit: sdhD (HV782_009080).
Step 7: Fumarate <=> (S)-Malate. (S)-Malate <=> Fumarate + H2O (R01082, EC 4.2.1.2). Catalysed by fumarate hydratase, class I: HV782_022770; fumarate hydratase, class II: HV782_005300, HV782_020895.
Step 8: (S)-Malate <=> Oxaloacetate. (S)-Malate + Quinone <=> Oxaloacetate + Hydroquinone (R00361, EC 1.1.5.4). Catalysed by malate dehydrogenase (quinone): mqo (HV782_011825), mqo (HV782_024335).

## Reaction sequence 4
Step 1: beta-D-Glucose 6-phosphate <=> D-Glucono-1,5-lactone 6-phosphate. Reaction R02736 (zwf), as in step 1 of reaction sequence 1.
Step 2: D-Glucono-1,5-lactone 6-phosphate <=> 6-Phospho-D-gluconate. Reaction R02035 (pgl, HV782_012950), as in step 2 of reaction sequence 1.
Step 3: 6-Phospho-D-gluconate <=> 2-Dehydro-3-deoxy-6-phospho-D-gluconate. 6-Phospho-D-gluconate <=> 2-Dehydro-3-deoxy-6-phospho-D-gluconate + H2O (R02036, EC 4.2.1.12). Catalysed by phosphogluconate dehydratase: edd (HV782_022345).
Step 4: 2-Dehydro-3-deoxy-6-phospho-D-gluconate <=> D-Glyceraldehyde 3-phosphate + Pyruvate (R05605, EC 4.1.2.14). Catalysed by 2-dehydro-3-deoxyphosphogluconate aldolase / (4S)-4-hydroxy-2-oxoglutarate aldolase: HV782_022275.

## Reaction sequence 5
Step 1: Sulfate <=> Adenylyl sulfate. ATP + Sulfate <=> Diphosphate + Adenylyl sulfate (R00529, EC 2.7.7.4). Catalysed by bifunctional enzyme CysN/CysC: cysN (HV782_005450); sulfate adenylyltransferase subunit 2: cysD (HV782_005440).
Step 2: Adenylyl sulfate <=> 3'-Phosphoadenylyl sulfate. ATP + Adenylyl sulfate <=> ADP + 3'-Phosphoadenylyl sulfate (R00509, EC 2.7.1.25). Catalysed by adenylylsulfate kinase: cysC (HV782_009895); bifunctional enzyme CysN/CysC: cysN.
Step 3: 3'-Phosphoadenylyl sulfate <=> Sulfite. Thioredoxin + 3'-Phosphoadenylyl sulfate <=> Thioredoxin disulfide + Sulfite + Adenosine 3',5'-bisphosphate (R02021, EC 1.8.4.8). Catalysed by phosphoadenosine phosphosulfate reductase: HV782_009960.
Step 4: Sulfite <=> Hydrogen sulfide. Hydrogen sulfide + 3 NADP+ + 3 H2O <=> Sulfite + 3 NADPH + 3 H+ (R00858, EC 1.8.1.2). Catalysed by sulfite reductase (NADPH) flavoprotein alpha-component: HV782_005035, HV782_015290; sulfite reductase (NADPH) hemoprotein beta-component: HV782_013360, HV782_016170.

## Reaction sequence 6
Step 1: Nitrate <=> Nitrite. Nitrite + Acceptor + H2O <=> Nitrate + Reduced acceptor (R00798, EC 1.7.99.-). Catalysed by assimilatory nitrate reductase catalytic subunit: HV782_010085.
Step 2: Nitrite <=> Ammonia. Ammonia + 3 NAD+ + 2 H2O <=> Nitrite + 3 NADH + 3 H+ (R00787, EC 1.7.1.4). Catalysed by nitrite reductase [NAD(P)H] small subunit: nirD (HV782_010090); nitrite reductase [NAD(P)H] large subunit: nirB (HV782_010095). Alternatively: Ammonia + 3 NADP+ + 2 H2O <=> Nitrite + 3 NADPH + 3 H+ (R00789, EC 1.7.1.4). Catalysed by nitrite reductase [NAD(P)H] small subunit: nirD; nitrite reductase [NAD(P)H] large subunit: nirB.

## Reaction sequence 7 (genes listed for only part of it)
Step 1: CO2 + D-Ribulose 1,5-bisphosphate <=> 3-Phospho-D-glycerate. Reaction R00024. No gene is listed for this step.
Step 2: 3-Phospho-D-glycerate <=> 3-Phospho-D-glyceroyl phosphate. ATP + 3-Phospho-D-glycerate <=> ADP + 3-Phospho-D-glyceroyl phosphate (R01512, EC 2.7.2.3). Catalysed by phosphoglycerate kinase: HV782_027155.
Step 3: 3-Phospho-D-glyceroyl phosphate <=> D-Glyceraldehyde 3-phosphate. D-Glyceraldehyde 3-phosphate + Orthophosphate + NAD+ <=> 3-Phospho-D-glyceroyl phosphate + NADH + H+ (R01061, EC 1.2.1.12). Catalysed by glyceraldehyde 3-phosphate dehydrogenase (phosphorylating): HV782_019760, gap (HV782_022350).
Step 4: D-Glyceraldehyde 3-phosphate <=> Glycerone phosphate (R01015, EC 5.3.1.1). Catalysed by triosephosphate isomerase (TIM): tpiA (HV782_004900).
Step 5: D-Glyceraldehyde 3-phosphate + Glycerone phosphate <=> D-Fructose 1,6-bisphosphate. D-Fructose 1,6-bisphosphate <=> Glycerone phosphate + D-Glyceraldehyde 3-phosphate (R01068, EC 4.1.2.13). Catalysed by fructose-bisphosphate aldolase, class II: fba (HV782_027140).
Step 6: D-Fructose 1,6-bisphosphate <=> D-Fructose 6-phosphate. D-Fructose 1,6-bisphosphate + H2O <=> D-Fructose 6-phosphate + Orthophosphate (R00762, EC 3.1.3.11). Catalysed by fructose-1,6-bisphosphatase I: HV782_002800.
Step 7: D-Fructose 6-phosphate + D-Glyceraldehyde 3-phosphate <=> D-Erythrose 4-phosphate + D-Xylulose 5-phosphate. Reaction R01067 (tkt), as in step 8 of reaction sequence 1.
Step 8: D-Erythrose 4-phosphate + Glycerone phosphate <=> Sedoheptulose 1,7-bisphosphate. Sedoheptulose 1,7-bisphosphate <=> Glycerone phosphate + D-Erythrose 4-phosphate (R01829, EC 4.1.2.13). Catalysed by fructose-bisphosphate aldolase, class II: fba.
Step 9: From the product of step 7: D-Erythrose 4-phosphate + D-Fructose 6-phosphate <=> Sedoheptulose 7-phosphate + D-Glyceraldehyde 3-phosphate. Reaction R08575 (tal), as in step 7 of reaction sequence 1.
Step 10: From the product of step 8: Sedoheptulose 1,7-bisphosphate <=> Sedoheptulose 7-phosphate. Reaction R01845. No gene is listed for this step.
Step 11: Sedoheptulose 7-phosphate + D-Glyceraldehyde 3-phosphate <=> D-Ribose 5-phosphate + D-Xylulose 5-phosphate. Reaction R01641 (tkt), as in step 6 of reaction sequence 1.
Step 12: D-Ribose 5-phosphate <=> D-Ribulose 5-phosphate. Reaction R01056 (rpiA), as in step 5 of reaction sequence 1.
Step 13: From the product of step 11: D-Xylulose 5-phosphate <=> D-Ribulose 5-phosphate. Reaction R01529 (rpe), as in step 4 of reaction sequence 1.
Step 14: D-Ribulose 5-phosphate <=> D-Ribulose 1,5-bisphosphate. Reaction R01523. No gene is listed for this step.

## Reaction sequence 8 (genes listed for only part of it)
Step 1: Acetyl-CoA <=> Pyruvate. Reaction R01196 or R10866. No gene is listed for this step.
Step 2: Pyruvate <=> Phosphoenolpyruvate. ATP + Pyruvate + H2O <=> AMP + Phosphoenolpyruvate + Orthophosphate (R00199, EC 2.7.9.2). Catalysed by pyruvate, water dikinase: ppsA (HV782_010040).
Step 3: Phosphoenolpyruvate <=> Oxaloacetate. Orthophosphate + Oxaloacetate <=> H2O + Phosphoenolpyruvate + CO2 (R00345, EC 4.1.1.31). Catalysed by phosphoenolpyruvate carboxylase: ppc (HV782_006425).
* Alternative to steps 2-3: Pyruvate <=> Oxaloacetate. ATP + Pyruvate + HCO3- <=> ADP + Orthophosphate + Oxaloacetate (R00344, EC 6.4.1.1). Catalysed by pyruvate carboxylase subunit A: HV782_000675; pyruvate carboxylase subunit B: oadA (HV782_000670).
Step 4: Oxaloacetate <=> (S)-Malate. Reaction R00342. No gene is listed for this step.
Step 5: (S)-Malate <=> Fumarate. Reaction R01082 (HV782_022770, HV782_005300, HV782_020895), as in step 7 of reaction sequence 3.
Step 6: Fumarate <=> Succinate. Reaction R02164 (sdhA, HV782_009090, sdhC, sdhD), as in step 6 of reaction sequence 3.
Step 7: Succinate <=> Succinyl-CoA. ATP + Succinate + CoA <=> ADP + Orthophosphate + Succinyl-CoA (R00405, EC 6.2.1.5). Catalysed by succinyl-CoA synthetase alpha subunit: sucD (HV782_009115); succinyl-CoA synthetase beta subunit: sucC (HV782_009110).
Step 8: Succinyl-CoA <=> 2-Oxoglutarate. Reaction R01197. No gene is listed for this step.
Step 9: 2-Oxoglutarate <=> Isocitrate. Isocitrate + NADP+ <=> 2-Oxoglutarate + CO2 + NADPH + H+ (R00267, EC 1.1.1.42). Catalysed by isocitrate dehydrogenase: icd (HV782_018375), HV782_018380.
Step 10: Isocitrate <=> cis-Aconitate. Isocitrate <=> cis-Aconitate + H2O (R01900, EC 4.2.1.3). Catalysed by aconitate hydratase 2 / 2-methylisocitrate dehydratase: acnB; aconitate hydratase A / 2-methylisocitrate dehydratase: acnA.
Step 11: cis-Aconitate <=> Citrate. Citrate <=> cis-Aconitate + H2O (R01325, EC 4.2.1.3). Catalysed by aconitate hydratase 2 / 2-methylisocitrate dehydratase: acnB; aconitate hydratase A / 2-methylisocitrate dehydratase: acnA.
Step 12: Citrate <=> (3S)-Citryl-CoA. Reaction R01322. No gene is listed for this step.
Step 13: (3S)-Citryl-CoA <=> Oxaloacetate + Acetyl-CoA. Reaction R00354. No gene is listed for this step.

## Reaction sequence 9 (genes listed for only part of it)
Step 1: L-Lysine <=> D-Lysine (R00460, EC 5.1.1.10). Catalysed by amino-acid racemase: HV782_016190.
Step 2: D-Lysine <=> 6-Amino-2-oxohexanoate. Reaction R13034. No gene is listed for this step.
Step 3: 6-Amino-2-oxohexanoate => Delta1-Piperideine-2-carboxylate. 6-Amino-2-oxohexanoate <=> Delta1-Piperideine-2-carboxylate + H2O (R04175). Non-enzymatic.
Step 4: Delta1-Piperideine-2-carboxylate <=> L-Pipecolate. L-Pipecolate + NADP+ <=> Delta1-Piperideine-2-carboxylate + NADPH + H+ (R02203, EC 1.5.1.21). Catalysed by delta1-piperideine-2-carboxylate reductase: HV782_015910.
Step 5: L-Pipecolate <=> (S)-2,3,4,5-Tetrahydropyridine-2-carboxylate. (S)-2,3,4,5-Tetrahydropyridine-2-carboxylate <=> L-Pipecolate (R08414). Catalysed by L-pipecolate oxidase: HV782_003770.
Step 6: (S)-2,3,4,5-Tetrahydropyridine-2-carboxylate => L-2-Aminoadipate 6-semialdehyde. Reaction R02317. No gene is listed for this step.
Step 7: L-2-Aminoadipate 6-semialdehyde <=> L-2-Aminoadipate (R13037). Catalysed by L-aminoadipate-semialdehyde dehydrogenase: HV782_003765.
Step 8: L-2-Aminoadipate <=> 2-Oxoadipate. Reaction R01939. No gene is listed for this step.
Step 9: 2-Oxoadipate <=> (R)-2-Hydroxyglutarate. 2-Oxoadipate + Oxygen <=> (R)-2-Hydroxyglutarate + CO2 (R13011, EC 1.13.11.93). Catalysed by 2-oxoadipate dioxygenase/decarboxylase: HV782_011550.
Step 10: (R)-2-Hydroxyglutarate <=> 2-Oxoglutarate (R13036, EC 1.1.-.-). Catalysed by (R)-2-hydroxyglutarate dehydrogenase: HV782_012525.
Step 11: 2-Oxoglutarate <=> Succinate. Reaction R12216. No gene is listed for this step.

## Reaction sequence 10 (genes listed for only part of it)
Step 1: Glycine <=> L-Serine. 5,10-Methylenetetrahydrofolate + Glycine + H2O <=> Tetrahydrofolate + L-Serine (R00945, EC 2.1.2.1). Catalysed by glycine hydroxymethyltransferase: HV782_008455, HV782_025160, HV782_026885.
Step 2: L-Serine <=> Hydroxypyruvate. Reaction R00588. No gene is listed for this step.
Step 3: Hydroxypyruvate <=> D-Glycerate. D-Glycerate + NAD+ <=> Hydroxypyruvate + NADH + H+ (R01388, EC 1.1.1.29, 1.1.1.81). Catalysed by glycerate dehydrogenase: HV782_024270; glyoxylate/hydroxypyruvate/2-ketogluconate reductase: HV782_005725.
Step 4: D-Glycerate <=> 2-Phospho-D-glycerate. D-Glycerate + ATP <=> 2-Phospho-D-glycerate + ADP (R08572, EC 2.7.1.165). Catalysed by glycerate 2-kinase: HV782_014280; glycerate 2-kinase: HV782_008985.
Step 5: 2-Phospho-D-glycerate <=> Phosphoenolpyruvate. 2-Phospho-D-glycerate <=> Phosphoenolpyruvate + H2O (R00658, EC 4.2.1.11). Catalysed by enolase 1/2/3: eno (HV782_006675).
Step 6: Phosphoenolpyruvate <=> Oxaloacetate. Reaction R00345 (ppc), as in step 3 of reaction sequence 8.
Step 7: Oxaloacetate <=> (S)-Malate. Reaction R00342. No gene is listed for this step.
Step 8: (S)-Malate <=> L-Malyl-CoA. Reaction R01256. No gene is listed for this step.
Step 9: L-Malyl-CoA <=> Glyoxylate. Reaction R00473. No gene is listed for this step.
Step 10: Glyoxylate <=> Glycine. Reaction R00588. No gene is listed for this step.

## Reaction sequence 11 (genes listed for only part of it)
Step 1: L-Aspartate <=> 4-Phospho-L-aspartate. ATP + L-Aspartate <=> ADP + 4-Phospho-L-aspartate (R00480, EC 2.7.2.4). Catalysed by aspartate kinase: HV782_021855.
Step 2: 4-Phospho-L-aspartate <=> L-Aspartate 4-semialdehyde. L-Aspartate 4-semialdehyde + Orthophosphate + NADP+ <=> 4-Phospho-L-aspartate + NADPH + H+ (R02291, EC 1.2.1.11). Catalysed by aspartate-semialdehyde dehydrogenase: asd (HV782_010720).
Step 3: L-Aspartate 4-semialdehyde <=> L-2,4-Diaminobutanoate. L-Glutamate + L-Aspartate 4-semialdehyde <=> 2-Oxoglutarate + L-2,4-Diaminobutanoate (R06977, EC 2.6.1.76). Catalysed by diaminobutyrate-2-oxoglutarate transaminase: HV782_020095.
Step 4: L-2,4-Diaminobutanoate <=> N(gamma)-Acetyldiaminobutyrate. Reaction R06978. No gene is listed for this step.
Step 5: N(gamma)-Acetyldiaminobutyrate <=> Ectoine. Reaction R06979. No gene is listed for this step.

## Further reactions
* Acetyl-CoA <=> Malonyl-CoA. ATP + Acetyl-CoA + HCO3- <=> ADP + Orthophosphate + Malonyl-CoA (R00742, EC 6.4.1.2). Catalysed by acetyl-CoA carboxylase, biotin carboxylase subunit: accC (HV782_004090); acetyl-CoA carboxylase carboxyl transferase subunit alpha: HV782_006655; acetyl-CoA carboxylase carboxyl transferase subunit beta: accD (HV782_010745); acetyl-CoA carboxylase biotin carboxyl carrier protein: accB (HV782_004095).
* 3-Hydroxypropionyl-CoA <=> Propenoyl-CoA. 3-Hydroxypropionyl-CoA <=> Propenoyl-CoA + H2O (R03045, EC 4.2.1.17). Catalysed by enoyl-CoA hydratase: HV782_015575; 3-hydroxyacyl-CoA dehydrogenase / enoyl-CoA hydratase / 3-hydroxybutyryl-CoA epimerase: HV782_009780; 3-hydroxyacyl-CoA dehydrogenase / enoyl-CoA hydratase / 3-hydroxybutyryl-CoA epimerase / enoyl-CoA isomerase: fadB.
* Propenoyl-CoA <=> Propanoyl-CoA. Propanoyl-CoA + NADP+ <=> Propenoyl-CoA + NADPH + H+ (R00919, EC 1.3.1.-). Catalysed by acrylyl-CoA reductase (NADPH): HV782_014130.
* 4-Hydroxy-2-oxopentanoate <=> Pyruvate + Acetaldehyde. Acetaldehyde + Pyruvate <=> 4-Hydroxy-2-oxopentanoate (R00750, EC 4.1.3.39). Catalysed by 4-hydroxy 2-oxovalerate aldolase: HV782_017100.
* (R)-3-Hydroxybutanoyl-CoA <=> Crotonoyl-CoA. (R)-3-Hydroxybutanoyl-CoA <=> Crotonoyl-CoA + H2O (R03027, EC 4.2.1.55). Catalysed by 3-hydroxybutyryl-CoA dehydratase: HV782_022250.
* Oxaloacetate + Acetyl-CoA <=> Citrate. Citrate + CoA <=> Acetyl-CoA + H2O + Oxaloacetate (R00351, EC 2.3.3.1, 2.3.3.5). Catalysed by citrate synthase: gltA (HV782_009070); 2-methylcitrate synthase: prpC.
* Isocitrate <=> Oxalosuccinate. Isocitrate + NADP+ <=> Oxalosuccinate + NADPH + H+ (R01899, EC 1.1.1.42). Catalysed by isocitrate dehydrogenase: icd, HV782_018380.
* Oxalosuccinate <=> 2-Oxoglutarate. Oxalosuccinate <=> 2-Oxoglutarate + CO2 (R00268, EC 1.1.1.42). Catalysed by isocitrate dehydrogenase: icd, HV782_018380.
* 2-Oxoglutarate <=> L-Glutamate. L-Glutamate + NADP+ + H2O <=> 2-Oxoglutarate + Ammonia + NADPH + H+ (R00248, EC 1.4.1.13, 1.4.1.4). Catalysed by glutamate dehydrogenase (NADP+): gdhA (HV782_025145); glutamate synthase (NADPH) large chain: gltB (HV782_003105); glutamate synthase (NADPH) small chain: HV782_003110.
* 5-Carboxy-2-pentenoyl-CoA <=> (3S)-3-Hydroxyadipyl-CoA. 5-Carboxy-2-pentenoyl-CoA + H2O <=> (3S)-3-Hydroxyadipyl-CoA (R06942, EC 4.2.1.17). Catalysed by enoyl-CoA hydratase: HV782_015575; 3-hydroxyacyl-CoA dehydrogenase / enoyl-CoA hydratase / 3-hydroxybutyryl-CoA epimerase: HV782_009780; 3-hydroxyacyl-CoA dehydrogenase / enoyl-CoA hydratase / 3-hydroxybutyryl-CoA epimerase / enoyl-CoA isomerase: fadB.
* (3S)-3-Hydroxyadipyl-CoA <=> 3-Oxoadipyl-CoA. (3S)-3-Hydroxyadipyl-CoA + NAD+ <=> 3-Oxoadipyl-CoA + NADH + H+ (R06941, EC 1.1.1.35). Catalysed by 3-hydroxyacyl-CoA dehydrogenase / enoyl-CoA hydratase / 3-hydroxybutyryl-CoA epimerase: HV782_009780; 3-hydroxyacyl-CoA dehydrogenase / enoyl-CoA hydratase / 3-hydroxybutyryl-CoA epimerase / enoyl-CoA isomerase: fadB.
* 3-Oxoadipyl-CoA <=> Succinyl-CoA. Succinyl-CoA + Acetyl-CoA <=> CoA + 3-Oxoadipyl-CoA (R00829, EC 2.3.1.16, 2.3.1.174). Catalysed by acetyl-CoA acyltransferase: fadA, HV782_020910; 3-oxoadipyl-CoA thiolase: pcaF (HV782_007390).
* Acetyl phosphate <=> Acetyl-CoA. Acetyl-CoA + Orthophosphate <=> CoA + Acetyl phosphate (R00230, EC 2.3.1.8). Catalysed by phosphate acetyltransferase: pta (HV782_005460).
* Acetate <=> Acetyl-CoA. ATP + Acetate + CoA <=> AMP + Diphosphate + Acetyl-CoA (R00235, EC 6.2.1.1). Catalysed by acetyl-CoA synthetase: HV782_015595, acs (HV782_021945), acs (HV782_024820).
* 10-Formyltetrahydrofolate <=> 5,10-Methenyltetrahydrofolate. 5,10-Methenyltetrahydrofolate + H2O <=> 10-Formyltetrahydrofolate + H+ (R01655, EC 3.5.4.9). Catalysed by methylenetetrahydrofolate dehydrogenase (NADP+) / methenyltetrahydrofolate cyclohydrolase: folD (HV782_018950).
* 5,10-Methenyltetrahydrofolate <=> 5,10-Methylenetetrahydrofolate. 5,10-Methylenetetrahydrofolate + NADP+ <=> 5,10-Methenyltetrahydrofolate + NADPH (R01220, EC 1.5.1.5). Catalysed by methylenetetrahydrofolate dehydrogenase (NADP+) / methenyltetrahydrofolate cyclohydrolase: folD.
* 5,10-Methylenetetrahydrofolate <=> 5-Methyltetrahydrofolate. 5-Methyltetrahydrofolate + NAD+ <=> 5,10-Methylenetetrahydrofolate + NADH + H+ (R07168, EC 1.5.1.54). Catalysed by methylenetetrahydrofolate reductase (NADH): metF (HV782_027235).
* 5-Aminopentanal <=> 5-Aminopentanoate. 5-Aminopentanal + NAD+ + H2O <=> 5-Aminopentanoate + NADH + H+ (R12215, EC 1.2.1.19). Catalysed by aminobutyraldehyde dehydrogenase: HV782_006290, HV782_006315.
* Nicotinate <=> 6-Hydroxynicotinate. Nicotinate + H2O + 2 Ferricytochrome <=> 6-Hydroxynicotinate + 2 Ferrocytochrome + 2 H+ (R09473, EC 1.17.2.1). Catalysed by nicotinate dehydrogenase subunit A: HV782_015340; nicotinate dehydrogenase subunit B: HV782_015345.
* D-Galactonate <=> 2-Dehydro-3-deoxy-D-galactonate. D-Galactonate <=> 2-Dehydro-3-deoxy-D-galactonate + H2O (R03033, EC 4.2.1.6). Catalysed by galactonate dehydratase: HV782_012505, dgoD (HV782_021040).
* 5-Carboxymethyl-2-hydroxymuconate <=> 5-Carboxy-2-oxohept-3-enedioate (R04379, EC 5.3.3.10). Catalysed by 5-carboxymethyl-2-hydroxymuconate isomerase: HV782_007890.
* 2-Dehydro-3-deoxy-D-gluconate <=> 2-Dehydro-3-deoxy-6-phospho-D-gluconate. ATP + 2-Dehydro-3-deoxy-D-gluconate <=> ADP + 2-Dehydro-3-deoxy-6-phospho-D-gluconate (R01541, EC 2.7.1.45). Catalysed by 2-dehydro-3-deoxygluconokinase: HV782_013490.
* 3-Oxopropanoate <=> Acetyl-CoA. 3-Oxopropanoate + CoA + NAD+ <=> Acetyl-CoA + CO2 + NADH + H+ (R00705, EC 1.2.1.18, 1.2.1.27). Catalysed by malonate-semialdehyde dehydrogenase (acetylating) / methylmalonate-semialdehyde dehydrogenase: HV782_004430, HV782_004525.
* 3-Oxopropanoate <=> Acetyl-CoA. 3-Oxopropanoate + CoA + NADP+ <=> Acetyl-CoA + CO2 + NADPH + H+ (R00706, EC 1.2.1.18). Catalysed by malonate-semialdehyde dehydrogenase (acetylating) / methylmalonate-semialdehyde dehydrogenase: HV782_004430, HV782_004525.
* Oxaloacetate <=> Phosphoenolpyruvate. ATP + Oxaloacetate <=> ADP + Phosphoenolpyruvate + CO2 (R00341, EC 4.1.1.49). Catalysed by phosphoenolpyruvate carboxykinase (ATP): HV782_002370.
* (S)-Malate <=> Pyruvate + CO2. (S)-Malate + NADP+ <=> Pyruvate + CO2 + NADPH + H+ (R00216, EC 1.1.1.40). Catalysed by malate dehydrogenase (oxaloacetate-decarboxylating)(NADP+): HV782_003055.
* 2-Oxo-2,3-dihydrofuran-5-acetate <=> 3-Oxoadipate. 2-Oxo-2,3-dihydrofuran-5-acetate + H2O <=> 3-Oxoadipate (R02991, EC 3.1.1.24). Catalysed by 3-oxoadipate enol-lactonase: pcaD (HV782_007415).
* 3-(Methylthio)propanoyl-CoA <=> 3-(Methylthio)acryloyl-CoA. 3-(Methylthio)propanoyl-CoA + Acceptor <=> 3-(Methylthio)acryloyl-CoA + Reduced acceptor (R11130, EC 1.3.99.41). Catalysed by 3-(methylsulfanyl)propanoyl-CoA dehydrogenase: HV782_026675, HV782_026680, HV782_026695.
* Acetaldehyde <=> Acetate. Acetaldehyde + NAD+ + H2O <=> Acetate + NADH + H+ (R00710, EC 1.2.1.3). Catalysed by alcohol / (R,R)-butanediol / aldehyde dehydrogenase: HV782_012145.
* Acetaldehyde <=> Acetate. Acetaldehyde + NADP+ + H2O <=> Acetate + NADPH + H+ (R00711, EC 1.2.1.-). Catalysed by aldehyde dehydrogenase: HV782_025735.
* Glycolaldehyde <=> Glycolate. Glycolaldehyde + NAD+ + H2O <=> Glycolate + NADH + H+ (R01333, EC 1.2.1.21). Catalysed by lactaldehyde dehydrogenase / glycolaldehyde dehydrogenase: aldA (HV782_012495).
* Glycolate <=> Glyoxylate. Glycolate + NADP+ <=> Glyoxylate + NADPH + H+ (R00465, EC 1.1.1.79). Catalysed by glyoxylate/hydroxypyruvate/2-ketogluconate reductase: HV782_005725.
* Glycolate <=> Glyoxylate. Glycolate + Oxygen <=> Glyoxylate + Hydrogen peroxide (R00475, EC 1.1.3.15). Catalysed by glycolate dehydrogenase FAD-linked subunit: glcD (HV782_011565); glycolate dehydrogenase FAD-binding subunit: glcE (HV782_011560); glycolate dehydrogenase iron-sulfur subunit: glcF (HV782_011555).
* Glycolate <=> Glyoxylate. Glycolate + Acceptor <=> Glyoxylate + Reduced acceptor (R00476, EC 1.1.99.14). Catalysed by glycolate dehydrogenase FAD-linked subunit: glcD; glycolate dehydrogenase FAD-binding subunit: glcE; glycolate dehydrogenase iron-sulfur subunit: glcF.
* Glycolate <=> Glyoxylate. Glycolate + NAD+ <=> Glyoxylate + NADH + H+ (R00717, EC 1.1.1.29). Catalysed by glycerate dehydrogenase: HV782_024270.
* Succinate <=> Succinyl-CoA. Succinyl-CoA + Acetate <=> Acetyl-CoA + Succinate (R10343, EC 2.8.3.18). Catalysed by succinyl-CoA:acetate CoA-transferase: HV782_001600.
* Fumarate + Acetoacetate <=> 4-Fumarylacetoacetate. Acetoacetate + Fumarate <=> 4-Fumarylacetoacetate + H2O (R01364, EC 3.7.1.2). Catalysed by fumarylacetoacetase: fahA (HV782_005620).
* (S)-Malate <=> Glyoxylate. (S)-Malate + CoA <=> Acetyl-CoA + H2O + Glyoxylate (R00472, EC 2.3.3.9). Catalysed by malate synthase: HV782_026760.
* Pyruvate <=> Phosphoenolpyruvate. ATP + Pyruvate <=> ADP + Phosphoenolpyruvate (R00200, EC 2.7.1.40). Catalysed by pyruvate kinase: pyk (HV782_008980), pyk (HV782_022740).
* Phosphonoacetaldehyde <=> Acetaldehyde. Phosphonoacetaldehyde + H2O <=> Acetaldehyde + Orthophosphate (R00747, EC 3.11.1.1). Catalysed by phosphonoacetaldehyde hydrolase: HV782_018865.
* Pyruvate <=> Acetyl-CoA. Pyruvate + CoA + NAD+ <=> Acetyl-CoA + CO2 + NADH + H+ (R00209, EC 1.2.1.104). Catalysed by pyruvate dehydrogenase E1 component: aceE (HV782_003250); dihydrolipoyl dehydrogenase: lpdA (HV782_000850), lpdA (HV782_009105), lpdA (HV782_017965); pyruvate dehydrogenase E2 component (dihydrolipoyllysine-residue acetyltransferase): aceF (HV782_003245).
* Succinate semialdehyde <=> Succinate. Succinate semialdehyde + NAD+ + H2O <=> Succinate + NADH + H+ (R00713, EC 1.2.1.16, 1.2.1.24). Catalysed by succinate-semialdehyde dehydrogenase / glutarate-semialdehyde dehydrogenase: gabD, HV782_012470; succinate-semialdehyde dehydrogenase: HV782_012550.
* Succinate semialdehyde <=> Succinate. Succinate semialdehyde + NADP+ + H2O <=> Succinate + NADPH + H+ (R00714, EC 1.2.1.16, 1.2.1.79). Catalysed by succinate-semialdehyde dehydrogenase / glutarate-semialdehyde dehydrogenase: gabD, HV782_012470; succinate-semialdehyde dehydrogenase: HV782_012550.
* L-Glutamate <=> L-Glutamine. 2 L-Glutamate + NADP+ <=> L-Glutamine + 2-Oxoglutarate + NADPH + H+ (R00114, EC 1.4.1.13). Catalysed by glutamate synthase (NADPH) large chain: gltB; glutamate synthase (NADPH) small chain: HV782_003110.
* L-Glutamate <=> 2-Oxoglutarate. L-Glutamate + NAD+ + H2O <=> 2-Oxoglutarate + Ammonia + NADH + H+ (R00243, EC 1.4.1.2). Catalysed by glutamate dehydrogenase: HV782_013020.
* 2-Oxoglutarate <=> Succinyl-CoA. 2-Oxoglutarate + CoA + NAD+ <=> Succinyl-CoA + CO2 + NADH + H+ (R08549, EC 1.2.1.105). Catalysed by 2-oxoglutarate dehydrogenase E1 component: HV782_009095; dihydrolipoyl dehydrogenase: lpdA; 2-oxoglutarate dehydrogenase E2 component (dihydrolipoamide succinyltransferase): odhB (HV782_009100).
* 4-Aminobutanoate <=> Succinate semialdehyde. 4-Aminobutanoate + 2-Oxoglutarate <=> Succinate semialdehyde + L-Glutamate (R01648, EC 2.6.1.19). Catalysed by 4-aminobutyrate aminotransferase / (S)-3-amino-2-methylpropionate transaminase / 5-aminovalerate transaminase: HV782_023310; 5-aminovalerate/4-aminobutyrate aminotransferase: gabT.

The pathway described above: Microbial metabolism in diverse environments - Pseudomonas monsensis
KEGG pathway pmoe01120
Class: Pathway map
